Monobactam biosynthesis - Spirosoma sp. SC4-14
KEGG pathway spio00261
Organism: Spirosoma sp. SC4-14 (Prokaryotes > Bacteria > Bacteroidota > Spirosoma)
Genes are placed on KEGG's reference pathway by orthology. The organism may not use every step.
Only part of this genome's gene assignments is listed here.
Class: Metabolism > Biosynthesis of other secondary metabolites

Monobactams are beta-lactam antibiotics containing a monocyclic beta-lactam nucleus, which is structurally different from penicillin and cephalosporin core structures with another fused ring. This diagram shows biosynthesis of nocardicin A, a naturally occurring monobactam, via the pentapeptide formed by condensation of L-4-hydroxyphenylglycine (L-pHPG), L-arginine and L-serine. Other naturally occurring monobactams are also shown but the biosynthetic pathway is not yet fully characterized. Sulfazecin and other 3-aminomonobactamic acid derivatives are derived from serine or threonine, and tabtoxinine-beta-lactam is a phytotoxin. Aztreonam, a synthetic monobactam originally isolated as SQ 26,180 from Chromobacterium violaceum, is the first clinically used monobactam.

## Reactions
L-Aspartate => 4-Phospho-L-aspartate. ATP + L-Aspartate <=> ADP + 4-Phospho-L-aspartate (R00480, EC 2.7.2.4). Catalysed by bifunctional aspartokinase / homoserine dehydrogenase 1: thrA (WBJ53_27815).
Sulfate => Adenylyl sulfate. ATP + Sulfate <=> Diphosphate + Adenylyl sulfate (R00529, EC 2.7.7.4). Catalysed by sulfate adenylyltransferase subunit 2: cysD (WBJ53_14620).
(2S,4S)-4-Hydroxy-2,3,4,5-tetrahydrodipicolinate => 2,3,4,5-Tetrahydrodipicolinate. 2,3,4,5-Tetrahydrodipicolinate + NAD+ + H2O <=> (2S,4S)-4-Hydroxy-2,3,4,5-tetrahydrodipicolinate + NADH + H+ (R04198, EC 1.17.1.8). Catalysed by 4-hydroxy-tetrahydrodipicolinate reductase: dapB (WBJ53_07885).
(2S,4S)-4-Hydroxy-2,3,4,5-tetrahydrodipicolinate => 2,3,4,5-Tetrahydrodipicolinate. 2,3,4,5-Tetrahydrodipicolinate + NADP+ + H2O <=> (2S,4S)-4-Hydroxy-2,3,4,5-tetrahydrodipicolinate + NADPH + H+ (R04199, EC 1.17.1.8). Catalysed by 4-hydroxy-tetrahydrodipicolinate reductase: dapB.
